Exchange and demand reactions in Shewanella sp. S8
Subsystem of Shewanella_sp_S8_bc8_testmultiplegenomes (TheMEMOLab/SalmonMicrobialGenomeAtlas_SMGA), a genome-scale metabolic model of Shewanella sp. S8. It holds 5 reactions.

Boundary reactions, cytosol, both ways: S-Adenosyl-4-methylthio-2-oxobutanoate.

Boundary reactions, extracellular space, both ways: Methane; Enterochelin; Fe-enterobactin; Tungstate.